One subsystem of Aliivibrio_sp_A2_bc49_testmultiplegenomes (TheMEMOLab/SalmonMicrobialGenomeAtlas_SMGA), a genome-scale metabolic model of an organism or community that the file does not name: 15 reactions and 13 genes.

- ATP + 5-Phospho-alpha-D-ribose 1-diphosphate → Diphosphate + 1-(5-Phosphoribosyl)-ATP in the cytosol. ATP phosphoribosyltransferase (EC 2.4.2.17), encoded by Aliivibrio_sp._A2_bc49__testmultiplegenomes.RAST.CDS.1337.
- H2O + 1-(5-Phosphoribosyl)-ATP → H+ + Diphosphate + 1-(5-Phosphoribosyl)-AMP in the cytosol. phosphoribosyl-ATP pyrophosphatase (EC 3.6.1.31), encoded by Aliivibrio_sp._A2_bc49__testmultiplegenomes.RAST.CDS.1330.
- H2O + 1-(5-Phosphoribosyl)-AMP → 1-(5-Phosphoribosyl)-5-[(5-phosphoribosylamino)methylideneamino]imidazole-4-carboxamide in the cytosol. phosphoribosyl-AMP cyclohydrolase (EC 3.5.4.19), encoded by Aliivibrio_sp._A2_bc49__testmultiplegenomes.RAST.CDS.1330.
- 1-(5-Phosphoribosyl)-5-[(5-phosphoribosylamino)methylideneamino]imidazole-4-carboxamide ⇌ 5-[(5-phospho-1-deoxyribulos-1-ylamino)methylideneamino]-1-(5-phosphoribosyl)imidazole-4-carboxamide in the cytosol. 1-(5-phosphoribosyl)-5-[(5-phosphoribosylamino)methylideneamino)imidazole-4-carboxamide isomerase (EC 5.3.1.16), encoded by Aliivibrio_sp._A2_bc49__testmultiplegenomes.RAST.CDS.1332.
- L-glutamine + 5-[(5-phospho-1-deoxyribulos-1-ylamino)methylideneamino]-1-(5-phosphoribosyl)imidazole-4-carboxamide → 5-Amino-1-(5-Phospho-D-ribosyl)imidazole-4-carboxamide + D-erythro-1-(Imidazol-4-yl)glycerol 3-phosphate + L-glutamate + H+ in the cytosol. Imidazole-glycerol-3-phosphate synthase (EC 2.4.2.-, 4.1.3.-, 4.3.2.), encoded by Aliivibrio_sp._A2_bc49__testmultiplegenomes.RAST.CDS.1333 or Aliivibrio_sp._A2_bc49__testmultiplegenomes.RAST.CDS.1331.
- D-erythro-1-(Imidazol-4-yl)glycerol 3-phosphate → H2O + 3-(Imidazol-4-yl)-2-oxopropyl phosphate in the cytosol. imidazoleglycerol-phosphate dehydratase (EC 4.2.1.19), encoded by Aliivibrio_sp._A2_bc49__testmultiplegenomes.RAST.CDS.1334.
- 2-Oxoglutarate + L-Histidinol phosphate ⇌ L-glutamate + 3-(Imidazol-4-yl)-2-oxopropyl phosphate in the cytosol. Histidinol-phosphate aminotransferase (EC 2.6.1.9), encoded by Aliivibrio_sp._A2_bc49__testmultiplegenomes.RAST.CDS.1335.
- H2O + L-Histidinol phosphate → L-Histidinol + phosphate in the cytosol. histidinol-phosphatase (EC 3.1.3.15), encoded by Aliivibrio_sp._A2_bc49__testmultiplegenomes.RAST.CDS.1334.
- L-Histidinol + NAD+ ⇌ H+ + L-Histidinal + NADH in the cytosol. L-histidinol:NAD+ oxidoreductase, encoded by Aliivibrio_sp._A2_bc49__testmultiplegenomes.RAST.CDS.1336.
- H2O + L-Histidinal + NAD+ → 2 H+ + L-histidine + NADH in the cytosol. L-histidinal:NAD+ oxidoreductase, encoded by Aliivibrio_sp._A2_bc49__testmultiplegenomes.RAST.CDS.1336.
- L-histidine → Ammonium + Urocanate in the cytosol. Histidase, encoded by Aliivibrio_sp._A2_bc49__testmultiplegenomes.RAST.CDS.3541.
- H2O + Urocanate → 4-Imidazolone-5-propanoate in the cytosol. Urocanase (EC 4.2.1.49), encoded by Aliivibrio_sp._A2_bc49__testmultiplegenomes.RAST.CDS.3540.
- 4-Imidazolone-5-propanoate + H2O → N-Formimidoyl-L-glutamate + H+ in the cytosol. Imidazolonepropionase (EC 3.5.2, 3.5.2.7), encoded by Aliivibrio_sp._A2_bc49__testmultiplegenomes.RAST.CDS.3538.
- N-Formimidoyl-L-glutamate + H2O + H+ → Formamide + L-glutamate in the cytosol. formimidoylglutamase (EC 3.5.3.8), encoded by Aliivibrio_sp._A2_bc49__testmultiplegenomes.RAST.CDS.3539.
- H2O + imidazole-4-acetaldehyde + NAD+ → 2 H+ + imidazol-4-ylacetate + NADH in the cytosol. Imidazole Acetaldeyde Dehydrogenase (EC 1.2.1.3), encoded by Aliivibrio_sp._A2_bc49__testmultiplegenomes.RAST.CDS.592.

Subsystem: Histidine metabolism